One subsystem of lane122s000600_bin.1.s (franciscozorrilla/soil_auxo), a genome-scale metabolic model of an organism or community that the file does not name: 3 reactions and 1 gene.
The model file names no subsystems; reactions are grouped by the subsystem or pathway that their identifiers have in BiGG, VMH, KEGG or MetaCyc, so a group may be only a fragment of its pathway.

1. ADPglucose diphosphatase, EC 3.6.1.13, 3.6.1.21, 3.6.1.9
   ADPglucose + H2O => AMP + D-Glucose 1-phosphate + 2 H+  (cytosol)

2. Adenylate kinase
   CMP + CTP <=> 2 CDP  (cytosol)
   Genes: NODE_3_length_419379_cov_5_791608_162

3. Adenylate kinase
   CTP + DCMP <=> CDP + DCDP  (cytosol)
   Genes: NODE_3_length_419379_cov_5_791608_162

Subsystem: Nucleotides